Bacteroides sp. D1 (cgj-tang/MAMBO_MCMC_run): Exchange/demand reaction
Organism: Bacteroides sp. D1
14 reactions and 107 genes.
The model file names no subsystems; reactions are grouped by the subsystem or pathway that their identifiers have in BiGG, VMH, KEGG or MetaCyc, so a group may be only a fragment of its pathway.

reaction | equation | compartment | EC | gene rule | PMID
DM_atp_c_: DM atp(c) | ATP + H2O => ADP + H+ + phosphate | cytosol | - | - | -
dreplication: DNA replication | => DNA replication | cytosol | - | 0000000.0.peg.1028 or 0000000.0.peg.1353 or (0000000.0.peg.1686 and 0000000.0.peg.1688) or 0000000.0.peg.2051 or (0000000.0.peg.2060 and 0000000.0.peg.3833 and 0000000.0.peg.4073 and 0000000.0.peg.4078 and 0000000.0.peg.4665) or (0000000.0.peg.2296 and 0000000.0.peg.4029) or 0000000.0.peg.2458 or 0000000.0.peg.2596 or 0000000.0.peg.2604 or 0000000.0.peg.2670 or (0000000.0.peg.2797 and 0000000.0.peg.2996) or 0000000.0.peg.3897 or 0000000.0.peg.4280 or 0000000.0.peg.4373 or 0000000.0.peg.4461 or 0000000.0.peg.599 or 0000000.0.peg.697 or 0000000.0.peg.737 or 0000000.0.peg.865 | -
pbiosynthesis: Protein biosynthesis | => Protein biosynthesis | cytosol | - | (0000000.0.peg.113 and 0000000.0.peg.1323 and 0000000.0.peg.1335 and 0000000.0.peg.1336 and 0000000.0.peg.1525 and 0000000.0.peg.1527 and 0000000.0.peg.1528 and 0000000.0.peg.1784 and 0000000.0.peg.1785 and 0000000.0.peg.1786 and 0000000.0.peg.1845 and 0000000.0.peg.2183 and 0000000.0.peg.248 and 0000000.0.peg.2564 and 0000000.0.peg.2623 and 0000000.0.peg.2624 and 0000000.0.peg.2625 and 0000000.0.peg.2763 and 0000000.0.peg.2932 and 0000000.0.peg.2940 and 0000000.0.peg.2951 and 0000000.0.peg.2952 and 0000000.0.peg.2953 and 0000000.0.peg.3018 and 0000000.0.peg.3066 and 0000000.0.peg.348 and 0000000.0.peg.3520 and 0000000.0.peg.3555 and 0000000.0.peg.3576 and 0000000.0.peg.3676 and 0000000.0.peg.3798 and 0000000.0.peg.4101 and 0000000.0.peg.4148 and 0000000.0.peg.4474 and 0000000.0.peg.4637 and 0000000.0.peg.537 and 0000000.0.peg.596 and 0000000.0.peg.687 and 0000000.0.peg.741 and 0000000.0.peg.745 and 0000000.0.peg.752 and 0000000.0.peg.753 and 0000000.0.peg.754 and 0000000.0.peg.758 and 0000000.0.peg.759 and 0000000.0.peg.761 and 0000000.0.peg.762 and 0000000.0.peg.763 and 0000000.0.peg.764 and 0000000.0.peg.765 and 0000000.0.peg.766 and 0000000.0.peg.767 and 0000000.0.peg.768 and 0000000.0.peg.769 and 0000000.0.peg.770 and 0000000.0.peg.771 and 0000000.0.peg.772 and 0000000.0.peg.773 and 0000000.0.peg.774 and 0000000.0.peg.775 and 0000000.0.peg.776 and 0000000.0.peg.777 and 0000000.0.peg.778 and 0000000.0.peg.779 and 0000000.0.peg.780 and 0000000.0.peg.781 and 0000000.0.peg.785 and 0000000.0.peg.786 and 0000000.0.peg.787 and 0000000.0.peg.788 and 0000000.0.peg.790 and 0000000.0.peg.864) or (0000000.0.peg.113 and 0000000.0.peg.1323 and 0000000.0.peg.1335 and 0000000.0.peg.1336 and 0000000.0.peg.1525 and 0000000.0.peg.1527 and 0000000.0.peg.1528 and 0000000.0.peg.1784 and 0000000.0.peg.1785 and 0000000.0.peg.1786 and 0000000.0.peg.1845 and 0000000.0.peg.2183 and 0000000.0.peg.248 and 0000000.0.peg.2564 and 0000000.0.peg.2623 and 0000000.0.peg.2624 and 0000000.0.peg.2625 and 0000000.0.peg.2932 and 0000000.0.peg.2940 and 0000000.0.peg.2951 and 0000000.0.peg.2952 and 0000000.0.peg.2953 and 0000000.0.peg.3018 and 0000000.0.peg.3066 and 0000000.0.peg.348 and 0000000.0.peg.3520 and 0000000.0.peg.3555 and 0000000.0.peg.3576 and 0000000.0.peg.3676 and 0000000.0.peg.3798 and 0000000.0.peg.3932 and 0000000.0.peg.4101 and 0000000.0.peg.4148 and 0000000.0.peg.4474 and 0000000.0.peg.4637 and 0000000.0.peg.537 and 0000000.0.peg.596 and 0000000.0.peg.687 and 0000000.0.peg.741 and 0000000.0.peg.745 and 0000000.0.peg.752 and 0000000.0.peg.753 and 0000000.0.peg.754 and 0000000.0.peg.758 and 0000000.0.peg.759 and 0000000.0.peg.761 and 0000000.0.peg.762 and 0000000.0.peg.763 and 0000000.0.peg.764 and 0000000.0.peg.765 and 0000000.0.peg.766 and 0000000.0.peg.767 and 0000000.0.peg.768 and 0000000.0.peg.769 and 0000000.0.peg.770 and 0000000.0.peg.771 and 0000000.0.peg.772 and 0000000.0.peg.773 and 0000000.0.peg.774 and 0000000.0.peg.775 and 0000000.0.peg.776 and 0000000.0.peg.777 and 0000000.0.peg.778 and 0000000.0.peg.779 and 0000000.0.peg.780 and 0000000.0.peg.781 and 0000000.0.peg.785 and 0000000.0.peg.786 and 0000000.0.peg.787 and 0000000.0.peg.788 and 0000000.0.peg.790 and 0000000.0.peg.864) | -
rtranscription: RNA transcription | => RNA transcription | cytosol | - | 0000000.0.peg.251 and 0000000.0.peg.3270 and 0000000.0.peg.4074 and 0000000.0.peg.4582 and 0000000.0.peg.755 and 0000000.0.peg.756 and 0000000.0.peg.789 and 0000000.0.peg.883 | -
Boundary reactions, cytosol, leaves the system: 4-Hydroxy-benzyl alcohol; S-Adenosyl-4-methylthio-2-oxobutanoate; Biotin; 5-Deoxyadenosine; Protoheme.
Boundary reactions, extracellular, leaves the system: Arabinotriose; Isocaproate; Isovalerate, 3-Methylbutanoate; Lead.
Boundary reactions, cytosol, both ways: Sulfur.